C_beijerinckii_791 (DriesClose/Validation-PaRMMoSaHN): L-phenylalanine biosynthesis III (cytosolic, plants)
Organism: an organism or community that the file does not name
6 reactions and 4 genes.

1. L-arogenate hydro-lyase (decarboxylating; L-phenylalanine-forming), EC 4.2.1.51
   H+ + Pretyrosine → H2O + CO2 + L-Phenylalanine  (cytosol)
   Genes: HFBJIN_23245
   KEGG R00691; MetaNetX MNXR95958

2. L-Phenylalanine:2-oxoglutarate aminotransferase, EC 2.6.1.1, 2.6.1.57, 2.6.1.27
   2-Oxoglutarate + L-Phenylalanine ⇌ L-Glutamate + Phenylpyruvate  (cytosol)
   Genes: HFBJIN_09260 or HFBJIN_21080 or HFBJIN_22180
   MetaNetX MNXR102631

3. L-Tyrosine:2-oxoglutarate aminotransferase, EC 2.6.1.1
   2-Oxoglutarate + L-Tyrosine ⇌ L-Glutamate + p-hydroxyphenylpyruvate  (cytosol)
   Genes: HFBJIN_09260 or HFBJIN_21080 or HFBJIN_22180
   KEGG R00734; MetaNetX MNXR105000

4. 2-keto-4-methylthiobutyrate transamination, EC 2.6.1.57
   L-Glutamate + 4-methylthio 2-oxobutyrate ⇌ 2-Oxoglutarate + L-Methionine  (cytosol)
   Genes: HFBJIN_21080 or HFBJIN_22180
   KEGG R07396; MetaNetX MNXR95923

5. L-arogenate:2-oxoglutarate aminotransferase, EC 2.6.1.78
   Oxaloacetate + Pretyrosine ⇌ L-Aspartate + Prephenate  (cytosol)
   Genes: HFBJIN_09260 or HFBJIN_21080 or HFBJIN_22180
   KEGG R01731; MetaNetX MNXR107146

6. prephenate hydro-lyase (decarboxylating; phenylpyruvate-forming), EC 4.2.1.51
   H+ + Prephenate → H2O + CO2 + Phenylpyruvate  (cytosol)
   Genes: HFBJIN_23245
   MetaNetX MNXR103123

Genes: HFBJIN_23245, HFBJIN_09260, HFBJIN_21080, HFBJIN_22180